One subsystem of HMR_ecModel (SysBioChalmers/EnzymeConstrained_humanModels), a genome-scale metabolic model of an organism or community that the file does not name: 23767 reactions (part 20 of 108).
The model file names no subsystems; reactions are grouped by the subsystem or pathway that their identifiers have in BiGG, VMH, KEGG or MetaCyc, so a group may be only a fragment of its pathway.

reaction | equation | compartment | EC | gene rule | PMID
(No5) | 0.00957854 prot_O14975 [extracellular] + pmet_HMR_0271 [cytosol] -> (7Z)-octadecenoic acid [cytosol] + ATP [cytosol] + CoA [cytosol] | several | - | - | -
(No6) | 0.00957854 prot_P33121 [extracellular] + pmet_HMR_0271 [cytosol] -> (7Z)-octadecenoic acid [cytosol] + ATP [cytosol] + CoA [cytosol] | several | - | - | -
(No7) | 0.00957854 prot_Q9UKU0 [extracellular] + pmet_HMR_0271 [cytosol] -> (7Z)-octadecenoic acid [cytosol] + ATP [cytosol] + CoA [cytosol] | several | - | - | -
(No8) | 0.00957854 prot_Q9ULC5 [extracellular] + pmet_HMR_0271 [cytosol] -> (7Z)-octadecenoic acid [cytosol] + ATP [cytosol] + CoA [cytosol] | several | - | - | -
(No1) | 0.00957854 prot_O60488 [extracellular] + pmet_HMR_0275 [cytosol] -> (6Z,9Z)-octadecadienoyl-CoA [cytosol] + AMP [cytosol] + PPi [cytosol] | several | - | - | -
(No2) | 0.00957854 prot_Q96GR2 [extracellular] + pmet_HMR_0275 [cytosol] -> (6Z,9Z)-octadecadienoyl-CoA [cytosol] + AMP [cytosol] + PPi [cytosol] | several | - | - | -
(No3) | 0.00957854 prot_O95573 [extracellular] + pmet_HMR_0275 [cytosol] -> (6Z,9Z)-octadecadienoyl-CoA [cytosol] + AMP [cytosol] + PPi [cytosol] | several | - | - | -
(No4) | 0.00957854 prot_Q5FVE4 [extracellular] + pmet_HMR_0275 [cytosol] -> (6Z,9Z)-octadecadienoyl-CoA [cytosol] + AMP [cytosol] + PPi [cytosol] | several | - | - | -
(No5) | 0.00957854 prot_O14975 [extracellular] + pmet_HMR_0275 [cytosol] -> (6Z,9Z)-octadecadienoyl-CoA [cytosol] + AMP [cytosol] + PPi [cytosol] | several | - | - | -
(No6) | 0.00957854 prot_P33121 [extracellular] + pmet_HMR_0275 [cytosol] -> (6Z,9Z)-octadecadienoyl-CoA [cytosol] + AMP [cytosol] + PPi [cytosol] | several | - | - | -
(No7) | 0.00957854 prot_Q9UKU0 [extracellular] + pmet_HMR_0275 [cytosol] -> (6Z,9Z)-octadecadienoyl-CoA [cytosol] + AMP [cytosol] + PPi [cytosol] | several | - | - | -
(No8) | 0.00957854 prot_Q9ULC5 [extracellular] + pmet_HMR_0275 [cytosol] -> (6Z,9Z)-octadecadienoyl-CoA [cytosol] + AMP [cytosol] + PPi [cytosol] | several | - | - | -
(No1) | 0.00957854 prot_O60488 [extracellular] + pmet_HMR_0279 [cytosol] -> ATP [cytosol] + CoA [cytosol] + nonadecylic acid [cytosol] | several | - | - | -
(No2) | 0.00957854 prot_Q96GR2 [extracellular] + pmet_HMR_0279 [cytosol] -> ATP [cytosol] + CoA [cytosol] + nonadecylic acid [cytosol] | several | - | - | -
(No3) | 0.00957854 prot_O95573 [extracellular] + pmet_HMR_0279 [cytosol] -> ATP [cytosol] + CoA [cytosol] + nonadecylic acid [cytosol] | several | - | - | -
(No4) | 0.00957854 prot_Q5FVE4 [extracellular] + pmet_HMR_0279 [cytosol] -> ATP [cytosol] + CoA [cytosol] + nonadecylic acid [cytosol] | several | - | - | -
(No5) | 0.00957854 prot_O14975 [extracellular] + pmet_HMR_0279 [cytosol] -> ATP [cytosol] + CoA [cytosol] + nonadecylic acid [cytosol] | several | - | - | -
(No6) | 0.00957854 prot_P33121 [extracellular] + pmet_HMR_0279 [cytosol] -> ATP [cytosol] + CoA [cytosol] + nonadecylic acid [cytosol] | several | - | - | -
(No7) | 0.00957854 prot_Q9UKU0 [extracellular] + pmet_HMR_0279 [cytosol] -> ATP [cytosol] + CoA [cytosol] + nonadecylic acid [cytosol] | several | - | - | -
(No8) | 0.00957854 prot_Q9ULC5 [extracellular] + pmet_HMR_0279 [cytosol] -> ATP [cytosol] + CoA [cytosol] + nonadecylic acid [cytosol] | several | - | - | -
(No1) | 0.00957854 prot_O60488 [extracellular] + pmet_HMR_0283 [cytosol] -> ATP [cytosol] + CoA [cytosol] + eicosanoate [cytosol] | several | - | - | -
(No2) | 0.00957854 prot_Q96GR2 [extracellular] + pmet_HMR_0283 [cytosol] -> ATP [cytosol] + CoA [cytosol] + eicosanoate [cytosol] | several | - | - | -
(No3) | 0.00957854 prot_O95573 [extracellular] + pmet_HMR_0283 [cytosol] -> ATP [cytosol] + CoA [cytosol] + eicosanoate [cytosol] | several | - | - | -
(No4) | 0.00957854 prot_Q5FVE4 [extracellular] + pmet_HMR_0283 [cytosol] -> ATP [cytosol] + CoA [cytosol] + eicosanoate [cytosol] | several | - | - | -
(No5) | 0.00957854 prot_O14975 [extracellular] + pmet_HMR_0283 [cytosol] -> ATP [cytosol] + CoA [cytosol] + eicosanoate [cytosol] | several | - | - | -
(No6) | 0.00957854 prot_P33121 [extracellular] + pmet_HMR_0283 [cytosol] -> ATP [cytosol] + CoA [cytosol] + eicosanoate [cytosol] | several | - | - | -
(No7) | 0.00957854 prot_Q9UKU0 [extracellular] + pmet_HMR_0283 [cytosol] -> ATP [cytosol] + CoA [cytosol] + eicosanoate [cytosol] | several | - | - | -
(No8) | 0.00957854 prot_Q9ULC5 [extracellular] + pmet_HMR_0283 [cytosol] -> ATP [cytosol] + CoA [cytosol] + eicosanoate [cytosol] | several | - | - | -
(No1) | 0.00957854 prot_O60488 [extracellular] + pmet_HMR_0289 [cytosol] -> (13Z)-eicosenoyl-CoA [cytosol] + AMP [cytosol] + PPi [cytosol] | several | - | - | -
(No2) | 0.00957854 prot_Q96GR2 [extracellular] + pmet_HMR_0289 [cytosol] -> (13Z)-eicosenoyl-CoA [cytosol] + AMP [cytosol] + PPi [cytosol] | several | - | - | -
(No3) | 0.00957854 prot_O95573 [extracellular] + pmet_HMR_0289 [cytosol] -> (13Z)-eicosenoyl-CoA [cytosol] + AMP [cytosol] + PPi [cytosol] | several | - | - | -
(No4) | 0.00957854 prot_Q5FVE4 [extracellular] + pmet_HMR_0289 [cytosol] -> (13Z)-eicosenoyl-CoA [cytosol] + AMP [cytosol] + PPi [cytosol] | several | - | - | -
(No5) | 0.00957854 prot_O14975 [extracellular] + pmet_HMR_0289 [cytosol] -> (13Z)-eicosenoyl-CoA [cytosol] + AMP [cytosol] + PPi [cytosol] | several | - | - | -
(No6) | 0.00957854 prot_P33121 [extracellular] + pmet_HMR_0289 [cytosol] -> (13Z)-eicosenoyl-CoA [cytosol] + AMP [cytosol] + PPi [cytosol] | several | - | - | -
(No7) | 0.00957854 prot_Q9UKU0 [extracellular] + pmet_HMR_0289 [cytosol] -> (13Z)-eicosenoyl-CoA [cytosol] + AMP [cytosol] + PPi [cytosol] | several | - | - | -
(No8) | 0.00957854 prot_Q9ULC5 [extracellular] + pmet_HMR_0289 [cytosol] -> (13Z)-eicosenoyl-CoA [cytosol] + AMP [cytosol] + PPi [cytosol] | several | - | - | -
(No1) | 0.00957854 prot_O60488 [extracellular] + pmet_HMR_0293 [cytosol] -> ATP [cytosol] + cis-gondoic acid [cytosol] + CoA [cytosol] | several | - | - | -
(No2) | 0.00957854 prot_Q96GR2 [extracellular] + pmet_HMR_0293 [cytosol] -> ATP [cytosol] + cis-gondoic acid [cytosol] + CoA [cytosol] | several | - | - | -
(No3) | 0.00957854 prot_O95573 [extracellular] + pmet_HMR_0293 [cytosol] -> ATP [cytosol] + cis-gondoic acid [cytosol] + CoA [cytosol] | several | - | - | -
(No4) | 0.00957854 prot_Q5FVE4 [extracellular] + pmet_HMR_0293 [cytosol] -> ATP [cytosol] + cis-gondoic acid [cytosol] + CoA [cytosol] | several | - | - | -
(No5) | 0.00957854 prot_O14975 [extracellular] + pmet_HMR_0293 [cytosol] -> ATP [cytosol] + cis-gondoic acid [cytosol] + CoA [cytosol] | several | - | - | -
(No6) | 0.00957854 prot_P33121 [extracellular] + pmet_HMR_0293 [cytosol] -> ATP [cytosol] + cis-gondoic acid [cytosol] + CoA [cytosol] | several | - | - | -
(No7) | 0.00957854 prot_Q9UKU0 [extracellular] + pmet_HMR_0293 [cytosol] -> ATP [cytosol] + cis-gondoic acid [cytosol] + CoA [cytosol] | several | - | - | -
(No8) | 0.00957854 prot_Q9ULC5 [extracellular] + pmet_HMR_0293 [cytosol] -> ATP [cytosol] + cis-gondoic acid [cytosol] + CoA [cytosol] | several | - | - | -
(No1) | 0.00957854 prot_O60488 [extracellular] + pmet_HMR_0297 [cytosol] -> 9-eicosenoyl-CoA [cytosol] + AMP [cytosol] + PPi [cytosol] | several | - | - | -
(No2) | 0.00957854 prot_Q96GR2 [extracellular] + pmet_HMR_0297 [cytosol] -> 9-eicosenoyl-CoA [cytosol] + AMP [cytosol] + PPi [cytosol] | several | - | - | -
(No3) | 0.00957854 prot_O95573 [extracellular] + pmet_HMR_0297 [cytosol] -> 9-eicosenoyl-CoA [cytosol] + AMP [cytosol] + PPi [cytosol] | several | - | - | -
(No4) | 0.00957854 prot_Q5FVE4 [extracellular] + pmet_HMR_0297 [cytosol] -> 9-eicosenoyl-CoA [cytosol] + AMP [cytosol] + PPi [cytosol] | several | - | - | -
(No5) | 0.00957854 prot_O14975 [extracellular] + pmet_HMR_0297 [cytosol] -> 9-eicosenoyl-CoA [cytosol] + AMP [cytosol] + PPi [cytosol] | several | - | - | -
(No6) | 0.00957854 prot_P33121 [extracellular] + pmet_HMR_0297 [cytosol] -> 9-eicosenoyl-CoA [cytosol] + AMP [cytosol] + PPi [cytosol] | several | - | - | -
(No7) | 0.00957854 prot_Q9UKU0 [extracellular] + pmet_HMR_0297 [cytosol] -> 9-eicosenoyl-CoA [cytosol] + AMP [cytosol] + PPi [cytosol] | several | - | - | -
(No8) | 0.00957854 prot_Q9ULC5 [extracellular] + pmet_HMR_0297 [cytosol] -> 9-eicosenoyl-CoA [cytosol] + AMP [cytosol] + PPi [cytosol] | several | - | - | -
(No1) | 0.00957854 prot_O60488 [extracellular] + pmet_HMR_0301 [cytosol] -> 8,11-eicosadienoic acid [cytosol] + ATP [cytosol] + CoA [cytosol] | several | - | - | -
(No2) | 0.00957854 prot_Q96GR2 [extracellular] + pmet_HMR_0301 [cytosol] -> 8,11-eicosadienoic acid [cytosol] + ATP [cytosol] + CoA [cytosol] | several | - | - | -
(No3) | 0.00957854 prot_O95573 [extracellular] + pmet_HMR_0301 [cytosol] -> 8,11-eicosadienoic acid [cytosol] + ATP [cytosol] + CoA [cytosol] | several | - | - | -
(No4) | 0.00957854 prot_Q5FVE4 [extracellular] + pmet_HMR_0301 [cytosol] -> 8,11-eicosadienoic acid [cytosol] + ATP [cytosol] + CoA [cytosol] | several | - | - | -
(No5) | 0.00957854 prot_O14975 [extracellular] + pmet_HMR_0301 [cytosol] -> 8,11-eicosadienoic acid [cytosol] + ATP [cytosol] + CoA [cytosol] | several | - | - | -
(No6) | 0.00957854 prot_P33121 [extracellular] + pmet_HMR_0301 [cytosol] -> 8,11-eicosadienoic acid [cytosol] + ATP [cytosol] + CoA [cytosol] | several | - | - | -
(No7) | 0.00957854 prot_Q9UKU0 [extracellular] + pmet_HMR_0301 [cytosol] -> 8,11-eicosadienoic acid [cytosol] + ATP [cytosol] + CoA [cytosol] | several | - | - | -
(No8) | 0.00957854 prot_Q9ULC5 [extracellular] + pmet_HMR_0301 [cytosol] -> 8,11-eicosadienoic acid [cytosol] + ATP [cytosol] + CoA [cytosol] | several | - | - | -
(No1) | 0.00957854 prot_O60488 [extracellular] + pmet_HMR_0305 [cytosol] -> ATP [cytosol] + CoA [cytosol] + mead acid [cytosol] | several | - | - | -
(No2) | 0.00957854 prot_Q96GR2 [extracellular] + pmet_HMR_0305 [cytosol] -> ATP [cytosol] + CoA [cytosol] + mead acid [cytosol] | several | - | - | -
(No3) | 0.00957854 prot_O95573 [extracellular] + pmet_HMR_0305 [cytosol] -> ATP [cytosol] + CoA [cytosol] + mead acid [cytosol] | several | - | - | -
(No4) | 0.00957854 prot_Q5FVE4 [extracellular] + pmet_HMR_0305 [cytosol] -> ATP [cytosol] + CoA [cytosol] + mead acid [cytosol] | several | - | - | -
(No5) | 0.00957854 prot_O14975 [extracellular] + pmet_HMR_0305 [cytosol] -> ATP [cytosol] + CoA [cytosol] + mead acid [cytosol] | several | - | - | -
(No6) | 0.00957854 prot_P33121 [extracellular] + pmet_HMR_0305 [cytosol] -> ATP [cytosol] + CoA [cytosol] + mead acid [cytosol] | several | - | - | -
(No7) | 0.00957854 prot_Q9UKU0 [extracellular] + pmet_HMR_0305 [cytosol] -> ATP [cytosol] + CoA [cytosol] + mead acid [cytosol] | several | - | - | -
(No8) | 0.00957854 prot_Q9ULC5 [extracellular] + pmet_HMR_0305 [cytosol] -> ATP [cytosol] + CoA [cytosol] + mead acid [cytosol] | several | - | - | -
(No1) | 0.00957854 prot_O60488 [extracellular] + pmet_HMR_0309 [cytosol] -> ATP [cytosol] + CoA [cytosol] + henicosanoic acid [cytosol] | several | - | - | -
(No2) | 0.00957854 prot_Q96GR2 [extracellular] + pmet_HMR_0309 [cytosol] -> ATP [cytosol] + CoA [cytosol] + henicosanoic acid [cytosol] | several | - | - | -
(No3) | 0.00957854 prot_O95573 [extracellular] + pmet_HMR_0309 [cytosol] -> ATP [cytosol] + CoA [cytosol] + henicosanoic acid [cytosol] | several | - | - | -
(No4) | 0.00957854 prot_Q5FVE4 [extracellular] + pmet_HMR_0309 [cytosol] -> ATP [cytosol] + CoA [cytosol] + henicosanoic acid [cytosol] | several | - | - | -
(No5) | 0.00957854 prot_O14975 [extracellular] + pmet_HMR_0309 [cytosol] -> ATP [cytosol] + CoA [cytosol] + henicosanoic acid [cytosol] | several | - | - | -
(No6) | 0.00957854 prot_P33121 [extracellular] + pmet_HMR_0309 [cytosol] -> ATP [cytosol] + CoA [cytosol] + henicosanoic acid [cytosol] | several | - | - | -
(No7) | 0.00957854 prot_Q9UKU0 [extracellular] + pmet_HMR_0309 [cytosol] -> ATP [cytosol] + CoA [cytosol] + henicosanoic acid [cytosol] | several | - | - | -
(No8) | 0.00957854 prot_Q9ULC5 [extracellular] + pmet_HMR_0309 [cytosol] -> ATP [cytosol] + CoA [cytosol] + henicosanoic acid [cytosol] | several | - | - | -
(No1) | 0.00957854 prot_O60488 [extracellular] + pmet_HMR_0313 [cytosol] -> ATP [cytosol] + behenic acid [cytosol] + CoA [cytosol] | several | - | - | -
(No2) | 0.00957854 prot_Q96GR2 [extracellular] + pmet_HMR_0313 [cytosol] -> ATP [cytosol] + behenic acid [cytosol] + CoA [cytosol] | several | - | - | -
(No3) | 0.00957854 prot_O95573 [extracellular] + pmet_HMR_0313 [cytosol] -> ATP [cytosol] + behenic acid [cytosol] + CoA [cytosol] | several | - | - | -
(No4) | 0.00957854 prot_Q5FVE4 [extracellular] + pmet_HMR_0313 [cytosol] -> ATP [cytosol] + behenic acid [cytosol] + CoA [cytosol] | several | - | - | -
(No5) | 0.00957854 prot_O14975 [extracellular] + pmet_HMR_0313 [cytosol] -> ATP [cytosol] + behenic acid [cytosol] + CoA [cytosol] | several | - | - | -
(No6) | 0.00957854 prot_P33121 [extracellular] + pmet_HMR_0313 [cytosol] -> ATP [cytosol] + behenic acid [cytosol] + CoA [cytosol] | several | - | - | -
(No7) | 0.00957854 prot_Q9UKU0 [extracellular] + pmet_HMR_0313 [cytosol] -> ATP [cytosol] + behenic acid [cytosol] + CoA [cytosol] | several | - | - | -
(No8) | 0.00957854 prot_Q9ULC5 [extracellular] + pmet_HMR_0313 [cytosol] -> ATP [cytosol] + behenic acid [cytosol] + CoA [cytosol] | several | - | - | -
(No1) | 0.00957854 prot_O60488 [extracellular] + pmet_HMR_0319 [cytosol] -> ATP [cytosol] + cis-erucic acid [cytosol] + CoA [cytosol] | several | - | - | -
(No2) | 0.00957854 prot_Q96GR2 [extracellular] + pmet_HMR_0319 [cytosol] -> ATP [cytosol] + cis-erucic acid [cytosol] + CoA [cytosol] | several | - | - | -
(No3) | 0.00957854 prot_O95573 [extracellular] + pmet_HMR_0319 [cytosol] -> ATP [cytosol] + cis-erucic acid [cytosol] + CoA [cytosol] | several | - | - | -
(No4) | 0.00957854 prot_Q5FVE4 [extracellular] + pmet_HMR_0319 [cytosol] -> ATP [cytosol] + cis-erucic acid [cytosol] + CoA [cytosol] | several | - | - | -
(No5) | 0.00957854 prot_O14975 [extracellular] + pmet_HMR_0319 [cytosol] -> ATP [cytosol] + cis-erucic acid [cytosol] + CoA [cytosol] | several | - | - | -
(No6) | 0.00957854 prot_P33121 [extracellular] + pmet_HMR_0319 [cytosol] -> ATP [cytosol] + cis-erucic acid [cytosol] + CoA [cytosol] | several | - | - | -
(No7) | 0.00957854 prot_Q9UKU0 [extracellular] + pmet_HMR_0319 [cytosol] -> ATP [cytosol] + cis-erucic acid [cytosol] + CoA [cytosol] | several | - | - | -
(No8) | 0.00957854 prot_Q9ULC5 [extracellular] + pmet_HMR_0319 [cytosol] -> ATP [cytosol] + cis-erucic acid [cytosol] + CoA [cytosol] | several | - | - | -
(No1) | 0.00957854 prot_O60488 [extracellular] + pmet_HMR_0323 [cytosol] -> ATP [cytosol] + cis-cetoleic acid [cytosol] + CoA [cytosol] | several | - | - | -
(No2) | 0.00957854 prot_Q96GR2 [extracellular] + pmet_HMR_0323 [cytosol] -> ATP [cytosol] + cis-cetoleic acid [cytosol] + CoA [cytosol] | several | - | - | -
(No3) | 0.00957854 prot_O95573 [extracellular] + pmet_HMR_0323 [cytosol] -> ATP [cytosol] + cis-cetoleic acid [cytosol] + CoA [cytosol] | several | - | - | -
(No4) | 0.00957854 prot_Q5FVE4 [extracellular] + pmet_HMR_0323 [cytosol] -> ATP [cytosol] + cis-cetoleic acid [cytosol] + CoA [cytosol] | several | - | - | -
(No5) | 0.00957854 prot_O14975 [extracellular] + pmet_HMR_0323 [cytosol] -> ATP [cytosol] + cis-cetoleic acid [cytosol] + CoA [cytosol] | several | - | - | -
(No6) | 0.00957854 prot_P33121 [extracellular] + pmet_HMR_0323 [cytosol] -> ATP [cytosol] + cis-cetoleic acid [cytosol] + CoA [cytosol] | several | - | - | -
(No7) | 0.00957854 prot_Q9UKU0 [extracellular] + pmet_HMR_0323 [cytosol] -> ATP [cytosol] + cis-cetoleic acid [cytosol] + CoA [cytosol] | several | - | - | -
(No8) | 0.00957854 prot_Q9ULC5 [extracellular] + pmet_HMR_0323 [cytosol] -> ATP [cytosol] + cis-cetoleic acid [cytosol] + CoA [cytosol] | several | - | - | -
(No1) | 0.00957854 prot_O60488 [extracellular] + pmet_HMR_0327 [cytosol] -> ATP [cytosol] + CoA [cytosol] + tricosanoic acid [cytosol] | several | - | - | -
(No2) | 0.00957854 prot_Q96GR2 [extracellular] + pmet_HMR_0327 [cytosol] -> ATP [cytosol] + CoA [cytosol] + tricosanoic acid [cytosol] | several | - | - | -
(No3) | 0.00957854 prot_O95573 [extracellular] + pmet_HMR_0327 [cytosol] -> ATP [cytosol] + CoA [cytosol] + tricosanoic acid [cytosol] | several | - | - | -
(No4) | 0.00957854 prot_Q5FVE4 [extracellular] + pmet_HMR_0327 [cytosol] -> ATP [cytosol] + CoA [cytosol] + tricosanoic acid [cytosol] | several | - | - | -
(No5) | 0.00957854 prot_O14975 [extracellular] + pmet_HMR_0327 [cytosol] -> ATP [cytosol] + CoA [cytosol] + tricosanoic acid [cytosol] | several | - | - | -
(No6) | 0.00957854 prot_P33121 [extracellular] + pmet_HMR_0327 [cytosol] -> ATP [cytosol] + CoA [cytosol] + tricosanoic acid [cytosol] | several | - | - | -
(No7) | 0.00957854 prot_Q9UKU0 [extracellular] + pmet_HMR_0327 [cytosol] -> ATP [cytosol] + CoA [cytosol] + tricosanoic acid [cytosol] | several | - | - | -
(No8) | 0.00957854 prot_Q9ULC5 [extracellular] + pmet_HMR_0327 [cytosol] -> ATP [cytosol] + CoA [cytosol] + tricosanoic acid [cytosol] | several | - | - | -
(No1) | 0.00957854 prot_O60488 [extracellular] + pmet_HMR_0331 [cytosol] -> ATP [cytosol] + CoA [cytosol] + lignocerate [cytosol] | several | - | - | -
(No2) | 0.00957854 prot_Q96GR2 [extracellular] + pmet_HMR_0331 [cytosol] -> ATP [cytosol] + CoA [cytosol] + lignocerate [cytosol] | several | - | - | -
(No3) | 0.00957854 prot_O95573 [extracellular] + pmet_HMR_0331 [cytosol] -> ATP [cytosol] + CoA [cytosol] + lignocerate [cytosol] | several | - | - | -
(No4) | 0.00957854 prot_Q5FVE4 [extracellular] + pmet_HMR_0331 [cytosol] -> ATP [cytosol] + CoA [cytosol] + lignocerate [cytosol] | several | - | - | -
(No5) | 0.00957854 prot_O14975 [extracellular] + pmet_HMR_0331 [cytosol] -> ATP [cytosol] + CoA [cytosol] + lignocerate [cytosol] | several | - | - | -
(No6) | 0.00957854 prot_P33121 [extracellular] + pmet_HMR_0331 [cytosol] -> ATP [cytosol] + CoA [cytosol] + lignocerate [cytosol] | several | - | - | -
(No7) | 0.00957854 prot_Q9UKU0 [extracellular] + pmet_HMR_0331 [cytosol] -> ATP [cytosol] + CoA [cytosol] + lignocerate [cytosol] | several | - | - | -
(No8) | 0.00957854 prot_Q9ULC5 [extracellular] + pmet_HMR_0331 [cytosol] -> ATP [cytosol] + CoA [cytosol] + lignocerate [cytosol] | several | - | - | -
(No1) | 0.00957854 prot_O60488 [extracellular] + pmet_HMR_0337 [cytosol] -> ATP [cytosol] + CoA [cytosol] + nervonic acid [cytosol] | several | - | - | -
(No2) | 0.00957854 prot_Q96GR2 [extracellular] + pmet_HMR_0337 [cytosol] -> ATP [cytosol] + CoA [cytosol] + nervonic acid [cytosol] | several | - | - | -
(No3) | 0.00957854 prot_O95573 [extracellular] + pmet_HMR_0337 [cytosol] -> ATP [cytosol] + CoA [cytosol] + nervonic acid [cytosol] | several | - | - | -
(No4) | 0.00957854 prot_Q5FVE4 [extracellular] + pmet_HMR_0337 [cytosol] -> ATP [cytosol] + CoA [cytosol] + nervonic acid [cytosol] | several | - | - | -
(No5) | 0.00957854 prot_O14975 [extracellular] + pmet_HMR_0337 [cytosol] -> ATP [cytosol] + CoA [cytosol] + nervonic acid [cytosol] | several | - | - | -
(No6) | 0.00957854 prot_P33121 [extracellular] + pmet_HMR_0337 [cytosol] -> ATP [cytosol] + CoA [cytosol] + nervonic acid [cytosol] | several | - | - | -
(No7) | 0.00957854 prot_Q9UKU0 [extracellular] + pmet_HMR_0337 [cytosol] -> ATP [cytosol] + CoA [cytosol] + nervonic acid [cytosol] | several | - | - | -
(No8) | 0.00957854 prot_Q9ULC5 [extracellular] + pmet_HMR_0337 [cytosol] -> ATP [cytosol] + CoA [cytosol] + nervonic acid [cytosol] | several | - | - | -
(No1) | 0.00957854 prot_O60488 [extracellular] + pmet_HMR_0341 [cytosol] -> ATP [cytosol] + cerotic acid [cytosol] + CoA [cytosol] | several | - | - | -
(No2) | 0.00957854 prot_Q96GR2 [extracellular] + pmet_HMR_0341 [cytosol] -> ATP [cytosol] + cerotic acid [cytosol] + CoA [cytosol] | several | - | - | -
(No3) | 0.00957854 prot_O95573 [extracellular] + pmet_HMR_0341 [cytosol] -> ATP [cytosol] + cerotic acid [cytosol] + CoA [cytosol] | several | - | - | -
(No4) | 0.00957854 prot_Q5FVE4 [extracellular] + pmet_HMR_0341 [cytosol] -> ATP [cytosol] + cerotic acid [cytosol] + CoA [cytosol] | several | - | - | -
(No5) | 0.00957854 prot_O14975 [extracellular] + pmet_HMR_0341 [cytosol] -> ATP [cytosol] + cerotic acid [cytosol] + CoA [cytosol] | several | - | - | -
(No6) | 0.00957854 prot_P33121 [extracellular] + pmet_HMR_0341 [cytosol] -> ATP [cytosol] + cerotic acid [cytosol] + CoA [cytosol] | several | - | - | -
(No7) | 0.00957854 prot_Q9UKU0 [extracellular] + pmet_HMR_0341 [cytosol] -> ATP [cytosol] + cerotic acid [cytosol] + CoA [cytosol] | several | - | - | -
(No8) | 0.00957854 prot_Q9ULC5 [extracellular] + pmet_HMR_0341 [cytosol] -> ATP [cytosol] + cerotic acid [cytosol] + CoA [cytosol] | several | - | - | -
(No1) | 0.00957854 prot_O60488 [extracellular] + pmet_HMR_0345 [cytosol] -> ATP [cytosol] + CoA [cytosol] + ximenic acid [cytosol] | several | - | - | -
(No2) | 0.00957854 prot_Q96GR2 [extracellular] + pmet_HMR_0345 [cytosol] -> ATP [cytosol] + CoA [cytosol] + ximenic acid [cytosol] | several | - | - | -
(No3) | 0.00957854 prot_O95573 [extracellular] + pmet_HMR_0345 [cytosol] -> ATP [cytosol] + CoA [cytosol] + ximenic acid [cytosol] | several | - | - | -
(No4) | 0.00957854 prot_Q5FVE4 [extracellular] + pmet_HMR_0345 [cytosol] -> ATP [cytosol] + CoA [cytosol] + ximenic acid [cytosol] | several | - | - | -
(No5) | 0.00957854 prot_O14975 [extracellular] + pmet_HMR_0345 [cytosol] -> ATP [cytosol] + CoA [cytosol] + ximenic acid [cytosol] | several | - | - | -
(No6) | 0.00957854 prot_P33121 [extracellular] + pmet_HMR_0345 [cytosol] -> ATP [cytosol] + CoA [cytosol] + ximenic acid [cytosol] | several | - | - | -
(No7) | 0.00957854 prot_Q9UKU0 [extracellular] + pmet_HMR_0345 [cytosol] -> ATP [cytosol] + CoA [cytosol] + ximenic acid [cytosol] | several | - | - | -
(No8) | 0.00957854 prot_Q9ULC5 [extracellular] + pmet_HMR_0345 [cytosol] -> ATP [cytosol] + CoA [cytosol] + ximenic acid [cytosol] | several | - | - | -
(No1) | 0.00957854 prot_O60488 [extracellular] + pmet_HMR_0349 [cytosol] -> ATP [cytosol] + CoA [cytosol] + linolenate [cytosol] | several | - | - | -
(No2) | 0.00957854 prot_Q96GR2 [extracellular] + pmet_HMR_0349 [cytosol] -> ATP [cytosol] + CoA [cytosol] + linolenate [cytosol] | several | - | - | -
(No3) | 0.00957854 prot_O95573 [extracellular] + pmet_HMR_0349 [cytosol] -> ATP [cytosol] + CoA [cytosol] + linolenate [cytosol] | several | - | - | -
(No4) | 0.00957854 prot_Q5FVE4 [extracellular] + pmet_HMR_0349 [cytosol] -> ATP [cytosol] + CoA [cytosol] + linolenate [cytosol] | several | - | - | -
(No5) | 0.00957854 prot_O14975 [extracellular] + pmet_HMR_0349 [cytosol] -> ATP [cytosol] + CoA [cytosol] + linolenate [cytosol] | several | - | - | -
(No6) | 0.00957854 prot_P33121 [extracellular] + pmet_HMR_0349 [cytosol] -> ATP [cytosol] + CoA [cytosol] + linolenate [cytosol] | several | - | - | -
(No7) | 0.00957854 prot_Q9UKU0 [extracellular] + pmet_HMR_0349 [cytosol] -> ATP [cytosol] + CoA [cytosol] + linolenate [cytosol] | several | - | - | -
(No8) | 0.00957854 prot_Q9ULC5 [extracellular] + pmet_HMR_0349 [cytosol] -> ATP [cytosol] + CoA [cytosol] + linolenate [cytosol] | several | - | - | -
(No1) | 0.00957854 prot_O60488 [extracellular] + pmet_HMR_0353 [cytosol] -> ATP [cytosol] + CoA [cytosol] + stearidonic acid [cytosol] | several | - | - | -
(No2) | 0.00957854 prot_Q96GR2 [extracellular] + pmet_HMR_0353 [cytosol] -> ATP [cytosol] + CoA [cytosol] + stearidonic acid [cytosol] | several | - | - | -
(No3) | 0.00957854 prot_O95573 [extracellular] + pmet_HMR_0353 [cytosol] -> ATP [cytosol] + CoA [cytosol] + stearidonic acid [cytosol] | several | - | - | -
(No4) | 0.00957854 prot_Q5FVE4 [extracellular] + pmet_HMR_0353 [cytosol] -> ATP [cytosol] + CoA [cytosol] + stearidonic acid [cytosol] | several | - | - | -
(No5) | 0.00957854 prot_O14975 [extracellular] + pmet_HMR_0353 [cytosol] -> ATP [cytosol] + CoA [cytosol] + stearidonic acid [cytosol] | several | - | - | -
(No6) | 0.00957854 prot_P33121 [extracellular] + pmet_HMR_0353 [cytosol] -> ATP [cytosol] + CoA [cytosol] + stearidonic acid [cytosol] | several | - | - | -
(No7) | 0.00957854 prot_Q9UKU0 [extracellular] + pmet_HMR_0353 [cytosol] -> ATP [cytosol] + CoA [cytosol] + stearidonic acid [cytosol] | several | - | - | -
(No8) | 0.00957854 prot_Q9ULC5 [extracellular] + pmet_HMR_0353 [cytosol] -> ATP [cytosol] + CoA [cytosol] + stearidonic acid [cytosol] | several | - | - | -
(No1) | 0.00957854 prot_O60488 [extracellular] + pmet_HMR_0357 [cytosol] -> ATP [cytosol] + CoA [cytosol] + omega-3-arachidonic acid [cytosol] | several | - | - | -
(No2) | 0.00957854 prot_Q96GR2 [extracellular] + pmet_HMR_0357 [cytosol] -> ATP [cytosol] + CoA [cytosol] + omega-3-arachidonic acid [cytosol] | several | - | - | -
(No3) | 0.00957854 prot_O95573 [extracellular] + pmet_HMR_0357 [cytosol] -> ATP [cytosol] + CoA [cytosol] + omega-3-arachidonic acid [cytosol] | several | - | - | -
(No4) | 0.00957854 prot_Q5FVE4 [extracellular] + pmet_HMR_0357 [cytosol] -> ATP [cytosol] + CoA [cytosol] + omega-3-arachidonic acid [cytosol] | several | - | - | -
(No5) | 0.00957854 prot_O14975 [extracellular] + pmet_HMR_0357 [cytosol] -> ATP [cytosol] + CoA [cytosol] + omega-3-arachidonic acid [cytosol] | several | - | - | -
(No6) | 0.00957854 prot_P33121 [extracellular] + pmet_HMR_0357 [cytosol] -> ATP [cytosol] + CoA [cytosol] + omega-3-arachidonic acid [cytosol] | several | - | - | -
(No7) | 0.00957854 prot_Q9UKU0 [extracellular] + pmet_HMR_0357 [cytosol] -> ATP [cytosol] + CoA [cytosol] + omega-3-arachidonic acid [cytosol] | several | - | - | -
(No8) | 0.00957854 prot_Q9ULC5 [extracellular] + pmet_HMR_0357 [cytosol] -> ATP [cytosol] + CoA [cytosol] + omega-3-arachidonic acid [cytosol] | several | - | - | -
(No1) | 0.00957854 prot_O60488 [extracellular] + pmet_HMR_0361 [cytosol] -> ATP [cytosol] + CoA [cytosol] + EPA [cytosol] | several | - | - | -
(No1) | EPA [cytosol] + O2 [cytosol] + 0.0356125 prot_P09917 [extracellular] -> 5(S)-HpEPE [cytosol] | several | - | - | -
(No2) | 0.00957854 prot_Q96GR2 [extracellular] + pmet_HMR_0361 [cytosol] -> ATP [cytosol] + CoA [cytosol] + EPA [cytosol] | several | - | - | -
(No3) | 0.00957854 prot_O95573 [extracellular] + pmet_HMR_0361 [cytosol] -> ATP [cytosol] + CoA [cytosol] + EPA [cytosol] | several | - | - | -
(No4) | 0.00957854 prot_Q5FVE4 [extracellular] + pmet_HMR_0361 [cytosol] -> ATP [cytosol] + CoA [cytosol] + EPA [cytosol] | several | - | - | -
(No5) | 0.00957854 prot_O14975 [extracellular] + pmet_HMR_0361 [cytosol] -> ATP [cytosol] + CoA [cytosol] + EPA [cytosol] | several | - | - | -
(No6) | 0.00957854 prot_P33121 [extracellular] + pmet_HMR_0361 [cytosol] -> ATP [cytosol] + CoA [cytosol] + EPA [cytosol] | several | - | - | -
(No7) | 0.00957854 prot_Q9UKU0 [extracellular] + pmet_HMR_0361 [cytosol] -> ATP [cytosol] + CoA [cytosol] + EPA [cytosol] | several | - | - | -
(No8) | 0.00957854 prot_Q9ULC5 [extracellular] + pmet_HMR_0361 [cytosol] -> ATP [cytosol] + CoA [cytosol] + EPA [cytosol] | several | - | - | -
(No1) | 0.00957854 prot_O60488 [extracellular] + pmet_HMR_0365 [cytosol] -> ATP [cytosol] + CoA [cytosol] + DPA [cytosol] | several | - | - | -
(No2) | 0.00957854 prot_Q96GR2 [extracellular] + pmet_HMR_0365 [cytosol] -> ATP [cytosol] + CoA [cytosol] + DPA [cytosol] | several | - | - | -
(No3) | 0.00957854 prot_O95573 [extracellular] + pmet_HMR_0365 [cytosol] -> ATP [cytosol] + CoA [cytosol] + DPA [cytosol] | several | - | - | -
(No4) | 0.00957854 prot_Q5FVE4 [extracellular] + pmet_HMR_0365 [cytosol] -> ATP [cytosol] + CoA [cytosol] + DPA [cytosol] | several | - | - | -
(No5) | 0.00957854 prot_O14975 [extracellular] + pmet_HMR_0365 [cytosol] -> ATP [cytosol] + CoA [cytosol] + DPA [cytosol] | several | - | - | -
(No6) | 0.00957854 prot_P33121 [extracellular] + pmet_HMR_0365 [cytosol] -> ATP [cytosol] + CoA [cytosol] + DPA [cytosol] | several | - | - | -
(No7) | 0.00957854 prot_Q9UKU0 [extracellular] + pmet_HMR_0365 [cytosol] -> ATP [cytosol] + CoA [cytosol] + DPA [cytosol] | several | - | - | -
(No8) | 0.00957854 prot_Q9ULC5 [extracellular] + pmet_HMR_0365 [cytosol] -> ATP [cytosol] + CoA [cytosol] + DPA [cytosol] | several | - | - | -
(No1) | 0.00957854 prot_O60488 [extracellular] + pmet_HMR_0369 [cytosol] -> (9Z,12Z,15Z,18Z,21Z)-tetracosapentaenoyl-CoA [cytosol] + AMP [cytosol] + PPi [cytosol] | several | - | - | -
(No2) | 0.00957854 prot_Q96GR2 [extracellular] + pmet_HMR_0369 [cytosol] -> (9Z,12Z,15Z,18Z,21Z)-tetracosapentaenoyl-CoA [cytosol] + AMP [cytosol] + PPi [cytosol] | several | - | - | -
(No3) | 0.00957854 prot_O95573 [extracellular] + pmet_HMR_0369 [cytosol] -> (9Z,12Z,15Z,18Z,21Z)-tetracosapentaenoyl-CoA [cytosol] + AMP [cytosol] + PPi [cytosol] | several | - | - | -
(No4) | 0.00957854 prot_Q5FVE4 [extracellular] + pmet_HMR_0369 [cytosol] -> (9Z,12Z,15Z,18Z,21Z)-tetracosapentaenoyl-CoA [cytosol] + AMP [cytosol] + PPi [cytosol] | several | - | - | -
(No5) | 0.00957854 prot_O14975 [extracellular] + pmet_HMR_0369 [cytosol] -> (9Z,12Z,15Z,18Z,21Z)-tetracosapentaenoyl-CoA [cytosol] + AMP [cytosol] + PPi [cytosol] | several | - | - | -
(No6) | 0.00957854 prot_P33121 [extracellular] + pmet_HMR_0369 [cytosol] -> (9Z,12Z,15Z,18Z,21Z)-tetracosapentaenoyl-CoA [cytosol] + AMP [cytosol] + PPi [cytosol] | several | - | - | -
(No7) | 0.00957854 prot_Q9UKU0 [extracellular] + pmet_HMR_0369 [cytosol] -> (9Z,12Z,15Z,18Z,21Z)-tetracosapentaenoyl-CoA [cytosol] + AMP [cytosol] + PPi [cytosol] | several | - | - | -
(No8) | 0.00957854 prot_Q9ULC5 [extracellular] + pmet_HMR_0369 [cytosol] -> (9Z,12Z,15Z,18Z,21Z)-tetracosapentaenoyl-CoA [cytosol] + AMP [cytosol] + PPi [cytosol] | several | - | - | -
(No1) | 0.00957854 prot_O60488 [extracellular] + pmet_HMR_0373 [cytosol] -> (6Z,9Z,12Z,15Z,18Z,21Z)-tetracosahexaenoyl-CoA [cytosol] + AMP [cytosol] + PPi [cytosol] | several | - | - | -
(No2) | 0.00957854 prot_Q96GR2 [extracellular] + pmet_HMR_0373 [cytosol] -> (6Z,9Z,12Z,15Z,18Z,21Z)-tetracosahexaenoyl-CoA [cytosol] + AMP [cytosol] + PPi [cytosol] | several | - | - | -
(No3) | 0.00957854 prot_O95573 [extracellular] + pmet_HMR_0373 [cytosol] -> (6Z,9Z,12Z,15Z,18Z,21Z)-tetracosahexaenoyl-CoA [cytosol] + AMP [cytosol] + PPi [cytosol] | several | - | - | -
(No4) | 0.00957854 prot_Q5FVE4 [extracellular] + pmet_HMR_0373 [cytosol] -> (6Z,9Z,12Z,15Z,18Z,21Z)-tetracosahexaenoyl-CoA [cytosol] + AMP [cytosol] + PPi [cytosol] | several | - | - | -
(No5) | 0.00957854 prot_O14975 [extracellular] + pmet_HMR_0373 [cytosol] -> (6Z,9Z,12Z,15Z,18Z,21Z)-tetracosahexaenoyl-CoA [cytosol] + AMP [cytosol] + PPi [cytosol] | several | - | - | -
(No6) | 0.00957854 prot_P33121 [extracellular] + pmet_HMR_0373 [cytosol] -> (6Z,9Z,12Z,15Z,18Z,21Z)-tetracosahexaenoyl-CoA [cytosol] + AMP [cytosol] + PPi [cytosol] | several | - | - | -
(No7) | 0.00957854 prot_Q9UKU0 [extracellular] + pmet_HMR_0373 [cytosol] -> (6Z,9Z,12Z,15Z,18Z,21Z)-tetracosahexaenoyl-CoA [cytosol] + AMP [cytosol] + PPi [cytosol] | several | - | - | -
(No8) | 0.00957854 prot_Q9ULC5 [extracellular] + pmet_HMR_0373 [cytosol] -> (6Z,9Z,12Z,15Z,18Z,21Z)-tetracosahexaenoyl-CoA [cytosol] + AMP [cytosol] + PPi [cytosol] | several | - | - | -
(No1) | 0.00957854 prot_O60488 [extracellular] + pmet_HMR_0377 [cytosol] -> ATP [cytosol] + CoA [cytosol] + DHA [cytosol] | several | - | - | -
(No2) | 0.00957854 prot_Q96GR2 [extracellular] + pmet_HMR_0377 [cytosol] -> ATP [cytosol] + CoA [cytosol] + DHA [cytosol] | several | - | - | -
(No3) | 0.00957854 prot_O95573 [extracellular] + pmet_HMR_0377 [cytosol] -> ATP [cytosol] + CoA [cytosol] + DHA [cytosol] | several | - | - | -
(No4) | 0.00957854 prot_Q5FVE4 [extracellular] + pmet_HMR_0377 [cytosol] -> ATP [cytosol] + CoA [cytosol] + DHA [cytosol] | several | - | - | -
(No5) | 0.00957854 prot_O14975 [extracellular] + pmet_HMR_0377 [cytosol] -> ATP [cytosol] + CoA [cytosol] + DHA [cytosol] | several | - | - | -
(No6) | 0.00957854 prot_P33121 [extracellular] + pmet_HMR_0377 [cytosol] -> ATP [cytosol] + CoA [cytosol] + DHA [cytosol] | several | - | - | -
(No7) | 0.00957854 prot_Q9UKU0 [extracellular] + pmet_HMR_0377 [cytosol] -> ATP [cytosol] + CoA [cytosol] + DHA [cytosol] | several | - | - | -
(No8) | 0.00957854 prot_Q9ULC5 [extracellular] + pmet_HMR_0377 [cytosol] -> ATP [cytosol] + CoA [cytosol] + DHA [cytosol] | several | - | - | -
(No1) | 0.00957854 prot_O60488 [extracellular] + pmet_HMR_0381 [cytosol] -> (11Z,14Z,17Z)-eicosatrienoyl-CoA [cytosol] + AMP [cytosol] + PPi [cytosol] | several | - | - | -
(No2) | 0.00957854 prot_Q96GR2 [extracellular] + pmet_HMR_0381 [cytosol] -> (11Z,14Z,17Z)-eicosatrienoyl-CoA [cytosol] + AMP [cytosol] + PPi [cytosol] | several | - | - | -
(No3) | 0.00957854 prot_O95573 [extracellular] + pmet_HMR_0381 [cytosol] -> (11Z,14Z,17Z)-eicosatrienoyl-CoA [cytosol] + AMP [cytosol] + PPi [cytosol] | several | - | - | -
(No4) | 0.00957854 prot_Q5FVE4 [extracellular] + pmet_HMR_0381 [cytosol] -> (11Z,14Z,17Z)-eicosatrienoyl-CoA [cytosol] + AMP [cytosol] + PPi [cytosol] | several | - | - | -
(No5) | 0.00957854 prot_O14975 [extracellular] + pmet_HMR_0381 [cytosol] -> (11Z,14Z,17Z)-eicosatrienoyl-CoA [cytosol] + AMP [cytosol] + PPi [cytosol] | several | - | - | -
(No6) | 0.00957854 prot_P33121 [extracellular] + pmet_HMR_0381 [cytosol] -> (11Z,14Z,17Z)-eicosatrienoyl-CoA [cytosol] + AMP [cytosol] + PPi [cytosol] | several | - | - | -
(No7) | 0.00957854 prot_Q9UKU0 [extracellular] + pmet_HMR_0381 [cytosol] -> (11Z,14Z,17Z)-eicosatrienoyl-CoA [cytosol] + AMP [cytosol] + PPi [cytosol] | several | - | - | -
(No8) | 0.00957854 prot_Q9ULC5 [extracellular] + pmet_HMR_0381 [cytosol] -> (11Z,14Z,17Z)-eicosatrienoyl-CoA [cytosol] + AMP [cytosol] + PPi [cytosol] | several | - | - | -
(No1) | 0.00957854 prot_O60488 [extracellular] + pmet_HMR_0385 [cytosol] -> 13,16,19-docosatrienoyl-CoA [cytosol] + AMP [cytosol] + PPi [cytosol] | several | - | - | -
(No2) | 0.00957854 prot_Q96GR2 [extracellular] + pmet_HMR_0385 [cytosol] -> 13,16,19-docosatrienoyl-CoA [cytosol] + AMP [cytosol] + PPi [cytosol] | several | - | - | -
(No3) | 0.00957854 prot_O95573 [extracellular] + pmet_HMR_0385 [cytosol] -> 13,16,19-docosatrienoyl-CoA [cytosol] + AMP [cytosol] + PPi [cytosol] | several | - | - | -
(No4) | 0.00957854 prot_Q5FVE4 [extracellular] + pmet_HMR_0385 [cytosol] -> 13,16,19-docosatrienoyl-CoA [cytosol] + AMP [cytosol] + PPi [cytosol] | several | - | - | -
(No5) | 0.00957854 prot_O14975 [extracellular] + pmet_HMR_0385 [cytosol] -> 13,16,19-docosatrienoyl-CoA [cytosol] + AMP [cytosol] + PPi [cytosol] | several | - | - | -
(No6) | 0.00957854 prot_P33121 [extracellular] + pmet_HMR_0385 [cytosol] -> 13,16,19-docosatrienoyl-CoA [cytosol] + AMP [cytosol] + PPi [cytosol] | several | - | - | -
(No7) | 0.00957854 prot_Q9UKU0 [extracellular] + pmet_HMR_0385 [cytosol] -> 13,16,19-docosatrienoyl-CoA [cytosol] + AMP [cytosol] + PPi [cytosol] | several | - | - | -
(No8) | 0.00957854 prot_Q9ULC5 [extracellular] + pmet_HMR_0385 [cytosol] -> 13,16,19-docosatrienoyl-CoA [cytosol] + AMP [cytosol] + PPi [cytosol] | several | - | - | -
(No1) | 0.00957854 prot_O60488 [extracellular] + pmet_HMR_0389 [cytosol] -> 10,13,16,19-docosatetraenoyl-CoA [cytosol] + AMP [cytosol] + PPi [cytosol] | several | - | - | -
(No2) | 0.00957854 prot_Q96GR2 [extracellular] + pmet_HMR_0389 [cytosol] -> 10,13,16,19-docosatetraenoyl-CoA [cytosol] + AMP [cytosol] + PPi [cytosol] | several | - | - | -
(No3) | 0.00957854 prot_O95573 [extracellular] + pmet_HMR_0389 [cytosol] -> 10,13,16,19-docosatetraenoyl-CoA [cytosol] + AMP [cytosol] + PPi [cytosol] | several | - | - | -
(No4) | 0.00957854 prot_Q5FVE4 [extracellular] + pmet_HMR_0389 [cytosol] -> 10,13,16,19-docosatetraenoyl-CoA [cytosol] + AMP [cytosol] + PPi [cytosol] | several | - | - | -
(No5) | 0.00957854 prot_O14975 [extracellular] + pmet_HMR_0389 [cytosol] -> 10,13,16,19-docosatetraenoyl-CoA [cytosol] + AMP [cytosol] + PPi [cytosol] | several | - | - | -
(No6) | 0.00957854 prot_P33121 [extracellular] + pmet_HMR_0389 [cytosol] -> 10,13,16,19-docosatetraenoyl-CoA [cytosol] + AMP [cytosol] + PPi [cytosol] | several | - | - | -
(No7) | 0.00957854 prot_Q9UKU0 [extracellular] + pmet_HMR_0389 [cytosol] -> 10,13,16,19-docosatetraenoyl-CoA [cytosol] + AMP [cytosol] + PPi [cytosol] | several | - | - | -
(No8) | 0.00957854 prot_Q9ULC5 [extracellular] + pmet_HMR_0389 [cytosol] -> 10,13,16,19-docosatetraenoyl-CoA [cytosol] + AMP [cytosol] + PPi [cytosol] | several | - | - | -
(No1) | 0.00957854 prot_O60488 [extracellular] + pmet_HMR_0393 [cytosol] -> 12,15,18,21-tetracosatetraenoyl-CoA [cytosol] + AMP [cytosol] + PPi [cytosol] | several | - | - | -
(No2) | 0.00957854 prot_Q96GR2 [extracellular] + pmet_HMR_0393 [cytosol] -> 12,15,18,21-tetracosatetraenoyl-CoA [cytosol] + AMP [cytosol] + PPi [cytosol] | several | - | - | -
(No3) | 0.00957854 prot_O95573 [extracellular] + pmet_HMR_0393 [cytosol] -> 12,15,18,21-tetracosatetraenoyl-CoA [cytosol] + AMP [cytosol] + PPi [cytosol] | several | - | - | -
(No4) | 0.00957854 prot_Q5FVE4 [extracellular] + pmet_HMR_0393 [cytosol] -> 12,15,18,21-tetracosatetraenoyl-CoA [cytosol] + AMP [cytosol] + PPi [cytosol] | several | - | - | -
(No5) | 0.00957854 prot_O14975 [extracellular] + pmet_HMR_0393 [cytosol] -> 12,15,18,21-tetracosatetraenoyl-CoA [cytosol] + AMP [cytosol] + PPi [cytosol] | several | - | - | -
(No6) | 0.00957854 prot_P33121 [extracellular] + pmet_HMR_0393 [cytosol] -> 12,15,18,21-tetracosatetraenoyl-CoA [cytosol] + AMP [cytosol] + PPi [cytosol] | several | - | - | -
(No7) | 0.00957854 prot_Q9UKU0 [extracellular] + pmet_HMR_0393 [cytosol] -> 12,15,18,21-tetracosatetraenoyl-CoA [cytosol] + AMP [cytosol] + PPi [cytosol] | several | - | - | -
(No8) | 0.00957854 prot_Q9ULC5 [extracellular] + pmet_HMR_0393 [cytosol] -> 12,15,18,21-tetracosatetraenoyl-CoA [cytosol] + AMP [cytosol] + PPi [cytosol] | several | - | - | -

Subsystem: Transport